One subsystem of Path2Models BMID000000141073, a genome-scale metabolic model of Mycobacterium gilvum (strain PYR-GCK): 1 reaction and 2 genes.
The model assigns no subsystems; reactions are grouped by the KEGG pathway of their KEGG reaction, so a group may be only a fragment of its pathway. Arrows are two-way because the pipeline did not curate directions.

- H2O + penicillin ⇌ penicilloic acid in the intracellular. Penicillin hydrolase (EC 3.5.2.6), encoded by Mflv_1434 or Mflv_4021. KEGG R06363.

Genes: Mflv_1434, Mflv_4021

Subsystem: Penicillin and cephalosporin biosynthesis